SRR9221950.asm1 (Gibbons-Lab/2021_microbiome_course_data): Pantothenate and CoA biosynthesis
Organism: an organism or community that the file does not name
3 reactions and 1 gene.
The model file names no subsystems; reactions are grouped by the subsystem or pathway that their identifiers have in BiGG, VMH, KEGG or MetaCyc, so a group may be only a fragment of its pathway.

reaction | equation | compartment | EC | gene rule | PMID
2-dehydropantoate formaldehyde-lyase (3-methyl-2-oxobutanoate-forming) | 2-Dehydropantoate <=> 3-Methyl-2-oxobutanoate + Formaldehyde | cytosol | 2.1.2.11, 4.1.2.12 | - | -
ACPPD | H2O + Holo[acp] => Apo[acp] + 2 H+ + Pantetheine 4'-phosphate | cytosol | - | k79_16_26 | -
HACPS | Apo[acp] + Coenzyme A => Holo[acp] + Adenosine 3',5'-bisphosphate | cytosol | - | - | -